1950545.0 (lanl/friendlyNets): Transport
Organism: Bacteroidales bacterium UBA4181
107 reactions and 58 genes.
The model file names no subsystems; reactions are grouped by the subsystem or pathway that their identifiers have in BiGG, VMH, KEGG or MetaCyc, so a group may be only a fragment of its pathway.

1. ADNt2r (rxn05318_c0)
   H+ [extracellular space] + Adenosine [extracellular space] <-> Adenosine [cytosol] + H+ [cytosol]
   Genes: MDA3821779.1

2. Transport of dicarboxylates, extracellular (rxn05561_c0), EC 2.A.56.-.-
   Fumarate [extracellular space] + H+ [extracellular space] <-> Fumarate [cytosol] + H+ [cytosol]
   Genes: MDA3822012.1

3. hydrogenase (ubiquinone-8: 2 protons) (periplasm) (rxn08734_c0), EC 1.18.99.1
   H2 [cytosol] + Ubiquinone-8 [cytosol] + 2 H+ [cytosol] -> Ubiquinol-8 [cytosol] + 2 H+ [extracellular space]
   Genes: MDA3821933.1 or MDA3823630.1

4. Transport of succinate, extracellular (rxn05654_c0), EC 2.A.56.-.-
   Succinate [extracellular space] + H+ [extracellular space] <-> Succinate [cytosol] + H+ [cytosol]
   Genes: MDA3822012.1

5. oligopeptide-transporting ATPase (rxn05542_c0), EC 3.6.3.23, 3.A.1.5.-
   L-alanylglycine [extracellular space] + H2O [cytosol] + ATP [cytosol] -> L-alanylglycine [cytosol] + ADP [cytosol] + Phosphate [cytosol] + H+ [cytosol]
   Genes: MDA3822287.1

6. deoxyuridine transport in via proton symport (periplasm) (rxn08376_c0)
   Deoxyuridine [extracellular space] + H+ [extracellular space] <-> Deoxyuridine [cytosol] + H+ [cytosol]
   Genes: MDA3821779.1

7. Dipeptide transport via ABC system (ala-thr) (rxn05545_c0), EC 3.A.1.5.-
   ala-L-Thr-L [extracellular space] + H2O [cytosol] + ATP [cytosol] -> ala-L-Thr-L [cytosol] + ADP [cytosol] + Phosphate [cytosol] + H+ [cytosol]
   Genes: MDA3822287.1

8. phosphate ABC transporter permease protein (rxn11268_c0)
   PPi [cytosol] + H+ [cytosol] -> PPi [extracellular space] + H+ [extracellular space]
   Genes: MDA3821604.1

9. Dipeptide transport via ABC system (ala-glu) (rxn05541_c0), EC 3.A.1.5.-
   ala-L-glu-L [extracellular space] + H2O [cytosol] + ATP [cytosol] -> ala-L-glu-L [cytosol] + ADP [cytosol] + Phosphate [cytosol] + H+ [cytosol]
   Genes: MDA3822287.1

10. salicin transport via PEP:Pyr PTS (rxn05647_c0)
   Salicin [extracellular space] + Phosphoenolpyruvate [cytosol] <-> Salicin-6P [cytosol] + Pyruvate [cytosol]
   Genes: MDA3821947.1 or MDA3821686.1

11. D-glucosamine transport via PEP:Pyr PTS (rxn05569_c0)
   GLUM [extracellular space] + Phosphoenolpyruvate [cytosol] <-> D-Glucosamine phosphate [cytosol] + Pyruvate [cytosol]
   Genes: MDA3821947.1 or MDA3821686.1

12. D-fructose transport via PEP:Pyr PTS (rxn05560_c0)
   D-Fructose [extracellular space] + Phosphoenolpyruvate [cytosol] <-> D-fructose-1-phosphate [cytosol] + Pyruvate [cytosol]
   Genes: MDA3821947.1 or MDA3821686.1

13. mannitol transport via PEP:Pyr PTS (rxn05617_c0)
   D-Mannitol [extracellular space] + Phosphoenolpyruvate [cytosol] <-> D-mannitol-1-phosphate [cytosol] + Pyruvate [cytosol]
   Genes: MDA3821947.1 or MDA3821686.1

14. maltose transport via PEP:Pyr PTS (rxn05607_c0)
   Maltose [extracellular space] + Phosphoenolpyruvate [cytosol] <-> maltose-6-phosphate [cytosol] + Pyruvate [cytosol]
   Genes: MDA3821947.1 or MDA3821686.1

15. sucrose transport via PEP:Pyr PTS (rxn05655_c0)
   Sucrose [extracellular space] + Phosphoenolpyruvate [cytosol] <-> 6-Phosphosucrose [cytosol] + Pyruvate [cytosol]
   Genes: MDA3821947.1 or MDA3821686.1

16. Galactitol transport via PEP:Pyr PTS (rxn05567_c0)
   Dulcose [extracellular space] + Phosphoenolpyruvate [cytosol] <-> Galactitol 1-phosphate [cytosol] + Pyruvate [cytosol]
   Genes: MDA3821947.1 or MDA3821686.1

17. N-Acetyl-D-glucosamine transport via PEP:Pyr PTS (rxn05485_c0)
   N-Acetyl-D-glucosamine [extracellular space] + Phosphoenolpyruvate [cytosol] <-> N-Acetyl-D-glucosamine 6-phosphate [cytosol] + Pyruvate [cytosol]
   Genes: MDA3821947.1 or MDA3821686.1

18. arbutin transport via PEP:Pyr PTS (rxn05501_c0)
   Ursin [extracellular space] + Phosphoenolpyruvate [cytosol] <-> Arbutin-6P [cytosol] + Pyruvate [cytosol]
   Genes: MDA3821947.1 or MDA3821686.1

19. D-sorbitol transport via PEP:Pyr PTS (periplasm) (rxn09242_c0)
   Sorbitol [extracellular space] + Phosphoenolpyruvate [cytosol] <-> Sorbitol 6-phosphate [cytosol] + Pyruvate [cytosol]
   Genes: MDA3821947.1 or MDA3821686.1

20. D-mannose transport via PEP:Pyr PTS (rxn05610_c0)
   D-Mannose [extracellular space] + Phosphoenolpyruvate [cytosol] <-> D-mannose-6-phosphate [cytosol] + Pyruvate [cytosol]
   Genes: MDA3821947.1 or MDA3821686.1

21. D-glucose transport via PEP:Pyr PTS (rxn05226_c0)
   D-Glucose [extracellular space] + Phosphoenolpyruvate [cytosol] <-> Pyruvate [cytosol] + D-glucose-6-phosphate [cytosol]
   Genes: MDA3821947.1 or MDA3821686.1

22. trehalose transport via PEP:Pyr PTS (rxn02005_c0)
   TRHL [extracellular space] + Phosphoenolpyruvate [cytosol] <-> Pyruvate [cytosol] + Trehalose 6-phosphate [cytosol]
   Genes: MDA3821947.1 or MDA3821686.1

23. Cob(1)alamin transport via ABC system (periplasm) (rxn08192_c0), EC 3.6.3.33
   Cbl [extracellular space] + H2O [cytosol] + ATP [cytosol] -> Cbl [cytosol] + ADP [cytosol] + Phosphate [cytosol] + H+ [cytosol]
   Genes: MDA3821600.1 or MDA3821552.1 or MDA3821551.1

24. INSt2r (rxn05316_c0)
   Inosine [extracellular space] + H+ [extracellular space] <-> H+ [cytosol] + Inosine [cytosol]
   Genes: MDA3821779.1

25. Transport of cytidine, extracellular (rxn05198_c0)
   Cytidine [extracellular space] + H+ [extracellular space] <-> H+ [cytosol] + Cytidine [cytosol]
   Genes: MDA3821779.1

26. nonpolar-amino-acid-transporting ATPase (rxn05161_c0), EC 3.6.3.22
   L-Leucine [extracellular space] + H2O [cytosol] + ATP [cytosol] -> L-Leucine [cytosol] + ADP [cytosol] + Phosphate [cytosol] + H+ [cytosol]
   Genes: MDA3822738.1

27. Transport of thymidine, extracellular (rxn05200_c0)
   Thymidine [extracellular space] + H+ [extracellular space] <-> Thymidine [cytosol] + H+ [cytosol]
   Genes: MDA3821779.1

28. L-arabinose transport via proton symport (rxn05500_c0)
   L-Arabinose [extracellular space] + H+ [extracellular space] <-> L-Arabinose [cytosol] + H+ [cytosol]
   Genes: MDA3822021.1

29. chromate transport out via proton antiport (rxn05526_c0), EC 2.A.51.-.-
   chromate [cytosol] + H+ [extracellular space] <-> chromate [extracellular space] + H+ [cytosol]
   Genes: MDA3822418.1

30. oligopeptide-transporting ATPase (rxn05539_c0), EC 3.6.3.23, 3.A.1.5.-
   Cys-Gly [extracellular space] + H2O [cytosol] + ATP [cytosol] -> Cys-Gly [cytosol] + ADP [cytosol] + Phosphate [cytosol] + H+ [cytosol]
   Genes: MDA3822287.1 or MDA3823006.1

31. Ammonia transport via diffusion (rxn05466_c0)
   NH3 [extracellular space] <-> NH3 [cytosol]
   Genes: MDA3823409.1 or MDA3821503.1

32. arginine/ornithine antiporter (periplasm) (rxn08153_c0)
   L-Arginine [extracellular space] + Ornithine [cytosol] <-> Ornithine [extracellular space] + L-Arginine [cytosol]
   Genes: MDA3821808.1 or MDA3821807.1

33. potassium irreversible transport via proton symporter (rxn05595_c0), EC 2.A.37.-.-
   K+ [extracellular space] + H+ [extracellular space] <-> K+ [cytosol] + H+ [cytosol]
   Genes: MDA3821398.1 or MDA3821399.1

34. NMN permease (periplasm) (rxn08995_c0)
   Nicotinamide ribonucleotide [extracellular space] <-> Nicotinamide ribonucleotide [cytosol]
   Genes: MDA3822035.1

35. oligopeptide-transporting ATPase (rxn05535_c0), EC 3.6.3.23, 3.A.1.5.-
   Gly-Met [extracellular space] + H2O [cytosol] + ATP [cytosol] -> Gly-Met [cytosol] + ADP [cytosol] + Phosphate [cytosol] + H+ [cytosol]
   Genes: MDA3822287.1

36. phosphate-transporting ATPase (rxn05145_c0), EC 3.6.3.27, 3.A.1.7.-, 7.3.2.1
   Phosphate [extracellular space] + H2O [cytosol] + ATP [cytosol] -> ADP [cytosol] + 2 Phosphate [cytosol] + H+ [cytosol]
   Genes: MDA3822361.1

37. cytochrome oxidase bo3 (ubiquinol-8: 2.5 protons) (rxn10113_c0)
   0.5 O2 [cytosol] + 2.5 H+ [cytosol] + Ubiquinol-8 [cytosol] -> H2O [cytosol] + 2.5 H+ [extracellular space] + Ubiquinone-8 [cytosol]
   Genes: (MDA3823629.1 and (MDA3821933.1 or MDA3823630.1)) or MDA3822668.1

38. Transport of deoxyadenosine, extracellular (rxn05317_c0)
   Deoxyadenosine [extracellular space] + H+ [extracellular space] <-> Deoxyadenosine [cytosol] + H+ [cytosol]
   Genes: MDA3821779.1

39. zinc transport via ABC system (rxn05150_c0), EC 3.A.1.15.-, 7.2.2.s
   Zn2+ [extracellular space] + H2O [cytosol] + ATP [cytosol] -> Zn2+ [cytosol] + ADP [cytosol] + Phosphate [cytosol] + H+ [cytosol]
   Genes: MDA3822905.1 or MDA3822904.1 or MDA3822906.1

40. Uridine permease (rxn05199_c0)
   Uridine [extracellular space] + H+ [extracellular space] <-> H+ [cytosol] + Uridine [cytosol]
   Genes: MDA3821779.1

41. oligopeptide-transporting ATPase (rxn05533_c0), EC 3.6.3.23, 3.A.1.5.-
   ala-L-asp-L [extracellular space] + H2O [cytosol] + ATP [cytosol] -> ala-L-asp-L [cytosol] + ADP [cytosol] + Phosphate [cytosol] + H+ [cytosol]
   Genes: MDA3822287.1

42. Transport of deoxycytidine, extracellular (rxn05205_c0)
   Deoxycytidine [extracellular space] + H+ [extracellular space] <-> H+ [cytosol] + Deoxycytidine [cytosol]
   Genes: MDA3821779.1

43. Gly-Phe ABC transporters (rxn12850_c0), EC 3.A.1.5.-
   Gly-Phe [extracellular space] + H2O [cytosol] + ATP [cytosol] -> ADP [cytosol] + Phosphate [cytosol] + H+ [cytosol] + Gly-Phe [cytosol]
   Genes: MDA3822287.1

44. D-xylose transport in via proton symport (rxn05671_c0)
   Xylose [extracellular space] + H+ [extracellular space] <-> Xylose [cytosol] + H+ [cytosol]
   Genes: MDA3823493.1 or MDA3823938.1 or MDA3822021.1

45. formate dehydrogenase (quinone-8: 2 protons) (rxn10114_c0), EC 1.2.2.1
   Formate [cytosol] + 3 H+ [cytosol] + Ubiquinone-8 [cytosol] -> CO2 [cytosol] + 2 H+ [extracellular space] + Ubiquinol-8 [cytosol]
   Genes: MDA3821853.1

46. Gly-Cys ABC transporters (rxn12848_c0), EC 3.A.1.5.-
   Gly-Cys [extracellular space] + H2O [cytosol] + ATP [cytosol] -> ADP [cytosol] + Phosphate [cytosol] + H+ [cytosol] + Gly-Cys [cytosol]
   Genes: MDA3824312.1 or MDA3822287.1

47. deoxyguanosine transport in via proton symport (periplasm) (rxn08323_c0)
   Deoxyguanosine [extracellular space] + H+ [extracellular space] <-> H+ [cytosol] + Deoxyguanosine [cytosol]
   Genes: MDA3821779.1

48. NADH dehydrogenase (ubiquinone-8 & 3.5 protons) (rxn10122_c0), EC 1.6.5.3
   NADH [cytosol] + 4.5 H+ [cytosol] + Ubiquinone-8 [cytosol] <-> NAD [cytosol] + 3.5 H+ [extracellular space] + Ubiquinol-8 [cytosol]
   Genes: MDA3822009.1 and MDA3822011.1 and MDA3822008.1 and (MDA3821454.1 or MDA3823945.1) and MDA3822010.1 and MDA3823946.1

49. oligopeptide-transporting ATPase (rxn05547_c0), EC 3.6.3.23, 3.A.1.5.-
   Gly-Gln [extracellular space] + H2O [cytosol] + ATP [cytosol] -> ADP [cytosol] + Phosphate [cytosol] + H+ [cytosol] + Gly-Gln [cytosol]
   Genes: MDA3822287.1

50. deoxyinosine transport in via proton symport (periplasm) (rxn08343_c0)
   Deoxyinosine [extracellular space] + H+ [extracellular space] <-> Deoxyinosine [cytosol] + H+ [cytosol]
   Genes: MDA3821779.1

51. ATP phosphohydrolase (vitamin B12-importing) (rxn05515_c0), EC 3.6.3.33
   Vitamin B12r [extracellular space] + H2O [cytosol] + ATP [cytosol] -> Vitamin B12r [cytosol] + ADP [cytosol] + Phosphate [cytosol] + H+ [cytosol]
   Genes: MDA3821600.1

52. D-galactose transport in via proton symport (rxn05566_c0)
   Galactose [extracellular space] + H+ [extracellular space] <-> H+ [cytosol] + Galactose [cytosol]
   Genes: MDA3822021.1

53. glycine transport in via sodium symport (periplasm) (rxn08661_c0)
   Glycine [extracellular space] + Na+ [extracellular space] <-> Na+ [cytosol] + Glycine [cytosol]
   Genes: MDA3821681.1

54. monosaccharide-transporting ATPase (rxn05549_c0), EC 3.6.3.17
   Thyminose [extracellular space] + H2O [cytosol] + ATP [cytosol] -> Thyminose [cytosol] + ADP [cytosol] + Phosphate [cytosol] + H+ [cytosol]
   Genes: MDA3821134.1

55. Maltose-ABC transport (rxn05170_c0), EC 3.6.3.18, 3.6.3.19, 3.A.1.1.-
   H2O [cytosol] + ATP [cytosol] + Maltose [extracellular space] -> ADP [cytosol] + Phosphate [cytosol] + H+ [cytosol] + Maltose [cytosol]
   Genes: MDA3822189.1 or MDA3823700.1 or MDA3823229.1 or MDA3822190.1

56. Inorganic phosphate transporter (rxn05312_c0), EC 2.A.20.-.-
   Phosphate [cytosol] + H+ [cytosol] -> Phosphate [extracellular space] + H+ [extracellular space]
   Genes: MDA3821604.1

57. Gly-Try ABC transporters (rxn12851_c0), EC 3.A.1.5.-
   Gly-Tyr [extracellular space] + H2O [cytosol] + ATP [cytosol] -> ADP [cytosol] + Phosphate [cytosol] + H+ [cytosol] + Gly-Tyr [cytosol]
   Genes: MDA3822287.1

58. Proton sodium antiport (rxn05209_c0)
   H+ [cytosol] + Na+ [extracellular space] <-> H+ [extracellular space] + Na+ [cytosol]
   Genes: MDA3822054.1 or MDA3822474.1

59. chloride (Cl-1) transport via diffusion (extracellular to periplasm) (rxn08234_c0)
   Cl- [cytosol] <-> Cl- [extracellular space]
   Genes: MDA3823207.1 or MDA3823207.1

60. oligopeptide-transporting ATPase (rxn05544_c0), EC 3.6.3.23, 3.A.1.5.-
   Ala-Leu [extracellular space] + H2O [cytosol] + ATP [cytosol] -> ADP [cytosol] + Phosphate [cytosol] + H+ [cytosol] + Ala-Leu [cytosol]
   Genes: MDA3822287.1

61. oligopeptide-transporting ATPase (rxn05537_c0), EC 3.6.3.23
   gly-asp-L [extracellular space] + H2O [cytosol] + ATP [cytosol] -> ADP [cytosol] + Phosphate [cytosol] + H+ [cytosol] + gly-asp-L [cytosol]
   Genes: MDA3822287.1

62. phosphate transport in/out via three Na+ symporter (rxn05313_c0), EC 2.A.58.-.-
   Phosphate [extracellular space] + 3 Na+ [extracellular space] <-> Phosphate [cytosol] + 3 Na+ [cytosol]
   Genes: MDA3822276.1

63. cytochrome oxidase bd (menaquinol-8: 2 protons) (periplasm) (rxn08287_c0)
   0.5 O2 [cytosol] + 2 H+ [cytosol] + Menaquinol 8 [cytosol] -> H2O [cytosol] + 2 H+ [extracellular space] + Menaquinone 8 [cytosol]
   Genes: MDA3821933.1 or MDA3823630.1 or MDA3822668.1 or MDA3823629.1

64. Dipeptide transport via ABC system (gly-pro-L) (rxn05538_c0), EC 3.A.1.5.-
   gly-pro-L [extracellular space] + H2O [cytosol] + ATP [cytosol] -> ADP [cytosol] + Phosphate [cytosol] + H+ [cytosol] + gly-pro-L [cytosol]
   Genes: MDA3822287.1

65. sulfate transport in via proton symport (rxn05651_c0), EC 2.A.53.-.-
   Sulfate [extracellular space] + H+ [extracellular space] <-> Sulfate [cytosol] + H+ [cytosol]
   Genes: MDA3821698.1

66. Gly-Leu ABC transporters (rxn12849_c0), EC 3.A.1.5.-
   Gly-Leu [extracellular space] + H2O [cytosol] + ATP [cytosol] -> ADP [cytosol] + Phosphate [cytosol] + H+ [cytosol] + Gly-Leu [cytosol]
   Genes: MDA3822287.1

67. nonpolar-amino-acid-transporting ATPase (rxn05179_c0), EC 3.6.3.22
   L-Isoleucine [extracellular space] + H2O [cytosol] + ATP [cytosol] -> ADP [cytosol] + Phosphate [cytosol] + H+ [cytosol] + L-Isoleucine [cytosol]
   Genes: MDA3822738.1

68. Biotin ABC transporter (rxn05223_c0)
   BIOT [extracellular space] + H2O [cytosol] + ATP [cytosol] -> BIOT [cytosol] + ADP [cytosol] + Phosphate [cytosol] + H+ [cytosol]
   Genes: MDA3821453.1

69. potassium transport out via proton antiport (rxn05596_c0), EC 2.A.37.-.-
   H+ [extracellular space] + K+ [cytosol] <-> H+ [cytosol] + K+ [extracellular space]
   Genes: MDA3824306.1 or MDA3824057.1

70. Vitamin ABC transport (rxn05187_c0)
   Vitamin B12 [extracellular space] + H2O [cytosol] + ATP [cytosol] -> Vitamin B12 [cytosol] + ADP [cytosol] + Phosphate [cytosol] + H+ [cytosol]
   Genes: MDA3821600.1 or MDA3821552.1 or MDA3821551.1

71. Dipeptide transport via ABC system (gly-glu) (rxn05534_c0)
   gly-glu-L [extracellular space] + H2O [cytosol] + ATP [cytosol] -> ADP [cytosol] + Phosphate [cytosol] + H+ [cytosol] + gly-glu-L [cytosol]
   Genes: MDA3822287.1

72. oligopeptide-transporting ATPase (rxn05540_c0), EC 3.6.3.23, 3.A.1.5.-
   Ala-Gln [extracellular space] + H2O [cytosol] + ATP [cytosol] -> ADP [cytosol] + Phosphate [cytosol] + H+ [cytosol] + Ala-Gln [cytosol]
   Genes: MDA3822287.1

73. Dipeptide transport via ABC system (met-ala) (rxn05536_c0), EC 3.A.1.5.-
   met-L-ala-L [extracellular space] + H2O [cytosol] + ATP [cytosol] -> ADP [cytosol] + Phosphate [cytosol] + H+ [cytosol] + met-L-ala-L [cytosol]
   Genes: MDA3822287.1

74. nonpolar-amino-acid-transporting ATPase (rxn05168_c0), EC 3.6.3.22
   L-Valine [extracellular space] + H2O [cytosol] + ATP [cytosol] -> ADP [cytosol] + Phosphate [cytosol] + H+ [cytosol] + L-Valine [cytosol]
   Genes: MDA3822738.1

75. Dipeptide transport via ABC system (gly-asn) (rxn05546_c0), EC 3.A.1.5.-
   gly-asn-L [extracellular space] + H2O [cytosol] + ATP [cytosol] -> gly-asn-L [cytosol] + ADP [cytosol] + Phosphate [cytosol] + H+ [cytosol]
   Genes: MDA3822287.1

76. Potassium uptake (rxn05206_c0), EC 1.A.1.-.-
   K+ [extracellular space] <-> K+ [cytosol]
   Genes: MDA3821119.1 or MDA3823066.1

77. oligopeptide-transporting ATPase (rxn05543_c0), EC 3.6.3.23, 3.A.1.5.-
   Ala-His [extracellular space] + H2O [cytosol] + ATP [cytosol] -> ADP [cytosol] + Phosphate [cytosol] + H+ [cytosol] + Ala-His [cytosol]
   Genes: MDA3822287.1

78. L-rhamnose transport via proton symport (rxn05646_c0)
   L-Rhamnose [extracellular space] + H+ [extracellular space] <-> H+ [cytosol] + L-Rhamnose [cytosol]
   Genes: MDA3823021.1

79. Adenosylcobalamin transport via ABC system (periplasm) (rxn08070_c0), EC 3.6.3.33
   Calomide [extracellular space] + H2O [cytosol] + ATP [cytosol] -> ADP [cytosol] + Phosphate [cytosol] + H+ [cytosol] + Calomide [cytosol]
   Genes: MDA3821600.1 or MDA3821551.1 or MDA3821552.1

80. D-alanyl-D-alanine (DalaDala) transport via ABC system (periplasm) (rxn08098_c0), EC 3.6.3.23
   Ala-Ala [extracellular space] + H2O [cytosol] + ATP [cytosol] -> ADP [cytosol] + Phosphate [cytosol] + H+ [cytosol] + Ala-Ala [cytosol]
   Genes: MDA3823006.1

81. TRANS-RXN-213.ce (rxn27362_c0)
   Oxalate [extracellular space] + Formate [cytosol] <-> Formate [extracellular space] + Oxalate [cytosol]
   Genes: MDA3821855.1

82. H2Ot5 (rxn05319_c0)
   H2O [cytosol] -> H2O [extracellular space]

83. Mg2+-importing ATPase (rxn08924_c0), EC 3.6.3.2, 7.2.2.m
   Mg [extracellular space] + H2O [cytosol] + ATP [cytosol] -> Mg [cytosol] + ADP [cytosol] + Phosphate [cytosol] + H+ [cytosol]

84. ATP phosphohydrolase (ferric-ion-transporting) (rxn05195_c0), EC 3.6.3.30, 7.2.2.e
   fe3 [extracellular space] + H2O [cytosol] + ATP [cytosol] -> fe3 [cytosol] + ADP [cytosol] + Phosphate [cytosol] + H+ [cytosol]

85. O2 transport via diffusion (rxn05468_c0)
   O2 [extracellular space] <-> O2 [cytosol]

86. CO2 transporter via diffusion (rxn05467_c0)
   CO2 [extracellular space] <-> CO2 [cytosol]

87. CoA transporter (rxn10832_c0)
   CoA [extracellular space] -> CoA [cytosol]

88. calcium transport in/out via proton antiporter (rxn05514_c0), EC 2.A.19.-.-
   Ca2+ [extracellular space] + H+ [cytosol] -> Ca2+ [cytosol] + H+ [extracellular space]

89. Copper transport via ABC system (rxn10481_c0)
   H2O [cytosol] + ATP [cytosol] + Cu2+ [extracellular space] -> ADP [cytosol] + Phosphate [cytosol] + Cu2+ [cytosol] + H+ [cytosol]

90. Transport of 7,8-diaminononanoate, extracellular (rxn09689_c0)
   7-8-Diaminononanoate [cytosol] + H+ [cytosol] -> H+ [extracellular space] + 7-8-Diaminononanoate [extracellular space]

91. Heme transport via ABC system (rxn05148_c0)
   H2O [cytosol] + ATP [cytosol] + Heme [extracellular space] -> ADP [cytosol] + Phosphate [cytosol] + Heme [cytosol] + H+ [cytosol]

92. Thiamine transporter (rxn09657_c0)
   H+ [extracellular space] + Thiamin [extracellular space] -> Thiamin [cytosol] + H+ [cytosol]

93. L-tryptophan transport in via proton symport (rxn05663_c0), EC 2.A.3.1.-
   L-Tryptophan [extracellular space] + H+ [extracellular space] -> L-Tryptophan [cytosol] + H+ [cytosol]

94. Tetradecanoate transport via proton symport (rxn10163_c0)
   H+ [extracellular space] + Myristic acid [extracellular space] -> H+ [cytosol] + Myristic acid [cytosol]

95. cobalt (Co+2) transport via diffusion (extracellular to periplasm) (rxn08241_c0)
   Co2+ [extracellular space] -> Co2+ [cytosol]

96. Transport of 8-amino-7-oxononanoate, extracellular (rxn09701_c0)
   H+ [extracellular space] + 8-Amino-7-oxononanoate [extracellular space] -> H+ [cytosol] + 8-Amino-7-oxononanoate [cytosol]

97. ABC-type manganese permease complex (rxn05149_c0), EC 3.6.3.35, 3.A.1.15.-, 7.2.2.c
   H2O [cytosol] + ATP [cytosol] + Mn2+ [extracellular space] -> ADP [cytosol] + Phosphate [cytosol] + Mn2+ [cytosol] + H+ [cytosol]

98. folate transport via proton simport (rxn05255_c0)
   H+ [extracellular space] + Folate [extracellular space] -> H+ [cytosol] + Folate [cytosol]

99. 1,2 diacylglycerol transport via flipping (periplasm to cytoplasm, n-C18:0) (rxn07917_c0)
   1,2-Diacyl-sn-glycerol dioctadecanoyl [extracellular space] -> 1,2-Diacyl-sn-glycerol dioctadecanoyl [cytosol]

100. TRANS-RXNAVI-26732 (rxn29769_c0)
   H2O [cytosol] + ATP [cytosol] + Glycerol [extracellular space] -> ADP [cytosol] + Phosphate [cytosol] + H+ [cytosol] + Glycerol [cytosol]

101. magnesium (Mg+2) transport in/out via proton antiport (periplasm) (rxn08921_c0)
   2 H+ [cytosol] + Mg [extracellular space] -> 2 H+ [extracellular space] + Mg [cytosol]

102. TRANS-RXNBWI-115525 (rxn29260_c0)
   H+ [cytosol] + fe3 [extracellular space] -> H+ [extracellular space] + fe3 [cytosol]

103. Butyrate_exchange (rxn11382_c0)
   Butyrate [extracellular space] -> Butyrate [cytosol]

104. iron (II) transport via diffusion (extracellular to periplasm) (rxn08475_c0)
   Fe2+ [cytosol] <-> Fe2+ [extracellular space]
   Genes: MDA3823542.1

105. Transport of Fe2+ (rxn08473_c0)
   H+ [extracellular space] + Fe2+ [extracellular space] -> H+ [cytosol] + Fe2+ [cytosol]

106. monosaccharide-transporting ATPase (rxn05160_c0), EC 3.6.3.17
   D-Ribose [extracellular space] + H2O [cytosol] + ATP [cytosol] -> ADP [cytosol] + Phosphate [cytosol] + H+ [cytosol] + D-Ribose [cytosol]
   Genes: MDA3821134.1

107. D-ribose transport out via ABC system (rxn05644_c0), EC 3.A.1.2.-
   H2O [cytosol] + ATP [cytosol] + D-Ribose [cytosol] -> ADP [cytosol] + Phosphate [cytosol] + H+ [cytosol] + D-Ribose [extracellular space]
   Genes: MDA3821134.1

Genes: MDA3821779.1, MDA3822012.1, MDA3821933.1, MDA3823630.1, MDA3822287.1, MDA3821604.1, MDA3821947.1, MDA3821686.1, MDA3821600.1, MDA3821552.1, MDA3821551.1, MDA3822738.1, MDA3822021.1, MDA3822418.1, MDA3823006.1, MDA3823409.1, MDA3821503.1, MDA3821808.1, MDA3821807.1, MDA3821398.1, MDA3821399.1, MDA3822035.1, MDA3822361.1, MDA3823629.1, MDA3822668.1, MDA3822905.1, MDA3822904.1, MDA3822906.1, MDA3823493.1, MDA3823938.1, MDA3821853.1, MDA3824312.1, MDA3822009.1, MDA3822011.1, MDA3822008.1, MDA3821454.1, MDA3823945.1, MDA3822010.1, MDA3823946.1, MDA3821681.1, MDA3823542.1, MDA3821134.1, MDA3822189.1, MDA3823700.1, MDA3823229.1, MDA3822190.1, MDA3822054.1, MDA3822474.1, MDA3823207.1, MDA3822276.1, MDA3821698.1, MDA3821453.1, MDA3824306.1, MDA3824057.1, MDA3821119.1, MDA3823066.1, MDA3823021.1, MDA3821855.1